KBase model GCF_000092265.1: Cofactor and Prosthetic Group Biosynthesis
Organism: Moraxella catarrhalis BBH18
4 reactions and 4 genes.
The model file names no subsystems; reactions are grouped by the subsystem or pathway that their identifiers have in BiGG, VMH, KEGG or MetaCyc, so a group may be only a fragment of its pathway.

1. Biotin synthase (rxn08180_c0), EC 2.8.1.6
   S-Adenosyl-L-methionine + S + Dethiobiotin -> L-Methionine + H+ + BIOT + 5'-Deoxyadenosine  (cytosol)
   Genes: MCR_RS01955

2. 2C-methyl-D-erythritol 2,4 cyclodiphosphate dehydratase (rxn05293_c0)
   NADH + H+ + 2-C-methyl-D-erythritol2-4-cyclodiphosphate -> H2O + NAD + 1-Hydroxy-2-methyl-2-butenyl 4-diphosphate  (cytosol)
   Genes: MCR_RS05305

3. thiazole phosphate synthesis (rxn09310_c0)
   ATP + L-Tyrosine + L-Cysteine + 1-deoxy-D-xylulose5-phosphate -> H2O + CO2 + PPi + AMP + L-Alanine + 2 H+ + 4-Methyl-5--2-phosphoethyl-thiazole + 4-Hydroxy-benzylalcohol  (cytosol)
   Genes: MCR_RS06335 and MCR_RS05185

4. S-adenosylmethione:2-demethylmenaquinone methyltransferase (rxn10094_c0)
   S-Adenosyl-L-methionine + 2-Demethylmenaquinone 8 -> S-Adenosyl-homocysteine + H+ + Menaquinone 8  (cytosol)